Miscellaneous in Homo sapiens
Subsystem of blankName (saracardoso/Metabolic_Models), a genome-scale metabolic model of Homo sapiens. It holds 53 reactions and 68 genes.

1. MAR05407, EC 4.2.1.1
   CO2 + H2O → carbonate  (extracellular)
   Genes: CA12 or CA2 or CA9 or CA14 or CA6 or CA1 or NAE1 or CA3 or CA4 or CA7 or CA5B or CA5A or CA8 or CA13
   Evidence: PMID 10938543, 11493685, 12713833, 12747791, 14640555, 17259996, 17504134, 17826101, 7011879, 7672338 Closed in the default model.

2. MAR05409
   carbonate → H+ + HCO3-  (extracellular) Closed in the default model.

3. MAR03955, EC 4.2.1.1
   CO2 + H2O → H+ + HCO3-  (cytosol)
   Genes: CA12 or CA2 or CA9 or CA14 or CA6 or CA1 or NAE1 or CA3 or CA4 or CA7 or CA5B or CA5A or CA8 or CA13 Closed in the default model.

4. MAR08749
   H+ + HCO3- → carbonate  (cytosol) Closed in the default model.

5. MAR03984, EC 1.11.1.6
   2 H2O2 → 2 H2O + O2  (peroxisome)
   Genes: CAT or ABTB2
   Evidence: PMID 12054464, 1657986

6. MAR04201, EC 1.11.1.6, 1.11.1.7
   H2O2 + methanol → formaldehyde + 2 H2O  (cytosol)
   Genes: PRDX6 or EPX or CAT or PXDN or PXDNL or LPO
   Evidence: PMID 12054464 Closed in the default model.

7. MAR04202, EC 1.1.1.244
   methanol + NAD+ → formaldehyde + H+ + NADH  (cytosol)
   Genes: ADHFE1 or ADH6 or PTGR3 or ADH1A or ADH7 or ADH1B or ADH5 or ADH4 or ADH1C Closed in the default model.

8. MAR05127
   NH4+ → H+ + NH3  (cytosol) Closed in the default model.

9. MAR05128
   NH4+ → H+ + NH3  (extracellular) Closed in the default model.

10. MAR05363, EC 3.6.1.25
   H2O + triphosphate → H+ + Pi + PPi  (cytosol)
   Evidence: PMID 11278456

11. MAR05406, EC 4.2.1.1
   CO2 + H2O → carbonate  (cytosol)
   Genes: CA12 or CA2 or CA9 or CA14 or CA6 or CA1 or NAE1 or CA3 or CA4 or CA7 or CA5B or CA5A or CA8 or CA13
   Evidence: PMID 10938543, 11493685, 12713833, 12747791, 14640555, 17259996, 17504134, 17826101, 7011879, 7672338 Closed in the default model.

12. MAR07794
   H2O + PPi → H+ + 2 Pi  (nucleus)
   Genes: LHPP or PPA2 or PRUNE1 or PPA1

13. MAR08617
   H2O + triphosphate → H+ + Pi + PPi  (mitochondria)

14. MAR08750
   H+ + HCO3- → carbonate  (mitochondria) Closed in the default model.

15. MAR08751, EC 4.2.1.1
   CO2 + H2O → carbonate  (mitochondria)
   Genes: CA5B or CA5A Closed in the default model.

16. MAR08752, EC 1.11.1.7, 1.11.1.8, 1.11.2.2
   H2O2 + methanol → formaldehyde + 2 H2O  (lysosome)
   Genes: MPO or TPO or PRDX6 or EPX or LPO Closed in the default model.

17. Thioredoxin (Ubiquinone 10) Reductase (NADPH), EC 1.8.1.9
   H+ + NADPH + ubiquinone → NADP+ + ubiquinol  (cytosol)
   Genes: TXNRD1
   Evidence: PMID 12435734, 8577704, 8999974

18. Thioredoxin (Ubiquinone 10) Reductase (NADH), EC 1.8.1.9
   H+ + NADH + ubiquinone → NAD+ + ubiquinol  (cytosol)
   Genes: TXNRD1
   Evidence: PMID 12435734, 8577704, 8999974

19. Steroyl Coenzyme A, Hydrogen-Donor:Oxygen Oxidoreductase Polyunsaturated Fatty Acid Biosynthesis, EC 1.14.19.1
   2 ferrocytochrome B5 + 2 H+ + O2 + palmitoyl-CoA → 2 ferricytochrome B5 + 2 H2O + palmitoleoyl-CoA  (cytosol)
   Genes: SCD or SCD5
   Evidence: PMID 15907797, 17530838, 18286258 Closed in the default model.

20. Steroyl Coenzyme A, Hydrogen-Donor:Oxygen Oxidoreductase Polyunsaturated Fatty Acid Biosynthesis, EC 1.14.19.1
   2 ferrocytochrome B5 + 2 H+ + O2 + stearoyl-CoA → 2 ferricytochrome B5 + 2 H2O + oleoyl-CoA  (cytosol)
   Genes: SCD or SCD5
   Evidence: PMID 15907797, 17530838, 18286258 Closed in the default model.

21. 2-Amino-4-Hydroxy-6- (Erythro-1, 2, 3-Trihydroxypropyl) Dihydropteridine Triphosphate Phosphohydrolase (Alkaline Optimum), EC 3.1.3.1
   3 H2O + 6-[(1S,2R)-1,2-dihydroxy-3-triphosphooxypropyl]-7,8-dihydropterin → dihydroneopterin + 2 H+ + 3 Pi  (extracellular)
   Genes: ALPL
   Evidence: PMID 1730777 Closed in the default model.

22. 3, 4-Dihydroxymandelaldehyde:NAD+ Oxidoreductase Tyrosine Metabolism, EC 1.2.1.5
   H2O + NAD+ + 3,4-dihydroxymandelaldehyde → 2 H+ + NADH + 3,4-dihydroxymandelate  (mitochondria)
   Genes: ALDH3B1 or ALDH3A1 or ALDH3B2 or ALDH1A3
   Evidence: PMID 10424772, 11958479, 3466164 Closed in the default model.

23. 3, 4-Dihydroxymandelaldehyde:NADP+ Oxidoreductase Tyrosine Metabolism, EC 1.2.1.5
   H2O + NADP+ + 3,4-dihydroxymandelaldehyde → 2 H+ + NADPH + 3,4-dihydroxymandelate  (mitochondria)
   Genes: ALDH3B1 or ALDH3A1 or ALDH3B2 or ALDH1A3
   Evidence: PMID 11790142, 12604221 Closed in the default model.

24. 3-Methoxy-4-Hydroxyphenylacetaldehyde:NAD+ Oxidoreductase Tyrosine Metabolism, EC 1.2.1.5
   H2O + NAD+ + 3-methoxy-4-hydroxyphenylacetaldehyde → 2 H+ + NADH + homovanillate  (mitochondria)
   Genes: ALDH3B1 or ALDH3A1 or ALDH3B2 or ALDH1A3
   Evidence: PMID 17379813, 18621017 Closed in the default model.

25. 3-Methoxy-4-Hydroxyphenylacetaldehyde:NADP+ Oxidoreductase Tyrosine Metabolism, EC 1.2.1.5
   H2O + NADP+ + 3-methoxy-4-hydroxyphenylacetaldehyde → 2 H+ + NADPH + homovanillate  (mitochondria)
   Genes: ALDH3B1 or ALDH3A1 or ALDH3B2 or ALDH1A3
   Evidence: PMID 1898068 Closed in the default model.

26. 3-Methoxy-4-Hydroxyphenylglycolaldehyde:NAD+ Oxidoreductase Tyrosine Metabolism, EC 1.2.1.5
   H2O + NAD+ + 3-methoxy-4-hydroxyphenylglycolaldehyde → 2 H+ + NADH + vanillylmandelate  (mitochondria)
   Genes: ALDH3B1 or ALDH3A1 or ALDH3B2 or ALDH1A3
   Evidence: PMID 17379813, 18621017 Closed in the default model.

27. 3-Methoxy-4-Hydroxyphenylglycolaldehyde:NADP+ Oxidoreductase Tyrosine Metabolism, EC 1.2.1.5
   H2O + NADP+ + 3-methoxy-4-hydroxyphenylglycolaldehyde → 2 H+ + NADPH + vanillylmandelate  (mitochondria)
   Genes: ALDH3B1 or ALDH3A1 or ALDH3B2 or ALDH1A3
   Evidence: PMID 17379813, 18621017 Closed in the default model.

28. Uroporphyrinogen I Carboxy-Lyase, EC 4.1.1.37
   4 H+ + uroporphyrinogen I ⇌ 4 CO2 + coproporphyrinogen I  (extracellular)
   Genes: UROD
   Evidence: PMID 17360334

29. Sterol O-Acyltransferase, EC 2.3.1.26
   cholesterol + (2E)-hexadecenoyl-CoA → cholesterol-ester-palmn + CoA  (endoplasmic reticulum)
   Genes: SOAT1 or SOAT2
   Evidence: PMID 2760547, 7822296, 9242919 Closed in the default model.

30. Glycerol-3-Phosphate 1-O-Acyltransferase, EC 2.3.1.15
   sn-glycerol-3-phosphate + (2E)-hexadecenoyl-CoA → 1-acylglycerol-3P-palmn + CoA  (cytosol)
   Genes: GPAT3 or GPAT4
   Evidence: PMID 12573444, 17170135, 17389595

31. D-Galactosyl-N-Acetyl-D-Galactosaminyl- (N-Acetylneuraminyl)-D- Galactosyl-D-Glucosylceramide Galactohydrolase, EC 3.2.1.23
   H2O + GM1 → galactose + GM2  (extracellular)
   Genes: GLB1
   Evidence: PMID 12133002, 4475632, 5810070

32. Acyl-CoA Oxidase, EC 1.3.3.6
   butyryl-CoA + ubiquinone → crotonyl-CoA + ubiquinol  (mitochondria)
   Genes: ACOX3 or ACOX1
   Evidence: PMID 17603022, 1774065, 3597357, 6240978, 7876265

33. Long-Chain-Acyl Coenzyme A Dehydrogenase, EC 2.3.1.86
   gamma-linolenoyl-CoA + 4 H+ + 2 malonyl-CoA + 2 NADPH + 2 O2 → 4 CO2 + 2 CoA + dihomo-gamma-linolenoyl-CoA + 2 H2O + 2 NADP+  (endoplasmic reticulum) Closed in the default model.

34. Dihydrolipoyl Dehydrogenase, EC 1.8.1.4
   H+ + H2O2 + thiocyanate ⇌ H2O + hypothiocyanite  (extracellular)
   Genes: LPO
   Evidence: PMID 11013238, 9665099

35. RE0936E
   H2O + beta-casomorphin → isoleucine + beta-casomorphin (1-6)  (extracellular)
   Genes: ACE2
   Evidence: PMID 10969042, 11815627 Closed in the default model.

36. RE0937E, EC 3.1.6.2
   H2O + neocasomorphin → isoleucine + neocasomorphin (1-5)  (extracellular)
   Genes: ACE2
   Evidence: PMID 10969042, 11815627 Closed in the default model.

37. RE0938E
   H2O + apelin-13 → phenylalanine + apelin-(1-12)  (extracellular)
   Genes: ACE2
   Evidence: PMID 10969042, 11384769, 11815627 Closed in the default model.

38. Peroxidase, EC 1.11.1.7
   3 H2O2 + 2 Cyanosulfurous Acid Anion → 6 H+ + 2 H2O + 2 sulfite + 2 Cyanate  (extracellular)
   Genes: LPO
   Evidence: PMID 11013238

39. 2',3'-Cyclic-Nucleotide 3'-Phosphodiesterase, EC 3.1.4.37
   H2O + 2,3-cyclic-UMP ⇌ H+ + 3-UMP  (extracellular)
   Genes: CNP
   Evidence: PMID 12225906

40. Chymase, EC 3.4.21.39
   2 H2O + kinetensin → leucine + phenylalanine + kinetensin 1-7  (extracellular)
   Genes: CMA1
   Evidence: PMID 1800960 Closed in the default model.

41. Carboxypeptidase A, EC 3.4.17.1
   H2O + kinetensin → leucine + kinetensin 1-8  (extracellular)
   Genes: CPA1 or CPA2 or CPA5 or CPA6
   Evidence: PMID 1800960 Closed in the default model.

42. Carboxypeptidase A, EC 3.4.17.1
   H2O + neuromedin N → leucine + neuromedin N(1-4)  (extracellular)
   Genes: CPA1 or CPA2 or CPA5 or CPA6
   Evidence: PMID 1309362 Closed in the default model.

43. Peptidyl-Dipeptidase A, EC 3.4.15.1
   H2O + N-acetyl-seryl-aspartyl-lysyl-proline → N-acetyl-seryl-aspartate + lysyl-proline  (extracellular)
   Genes: ACE2 or ACE
   Evidence: PMID 11244003 Closed in the default model.

44. Peroxidase, EC 1.11.1.7
   chloride + H+ + H2O2 ⇌ H2O + hypochlorite  (extracellular)
   Genes: LPO
   Evidence: PMID 10753880

45. Peroxidase, EC 1.11.1.7
   H+ + nitrite + hypochlorite ⇌ H2O + nitryl-chloride  (extracellular)
   Genes: LPO
   Evidence: PMID 9450756

46. Beta-Glucuronidase, EC 3.2.1.31
   H2O + gamma-CEHC-glucuronide ⇌ H+ + glucuronate + gamma-carboxyethyl-hydroxychroman  (extracellular)
   Genes: KL
   Evidence: PMID 10191290

47. Beta-Glucuronidase, EC 3.2.1.31
   H2O + alpha-CEHC-glucuronide → H+ + glucuronate + 3-carboxy-alpha-chromanol  (extracellular)
   Genes: KL
   Evidence: PMID 10191290, 10690708, 11087858, 11818531 Closed in the default model.

48. P-Cresol Sulfate Formation from P-Cresol
   PAPS + P-Cresol → PAP + P-Cresol Sulfate  (cytosol)
   Genes: SULT1A1
   Evidence: PMID 19667173, 22306194

49. Oxaloacetate Decarboxylase
   H+ + OAA → CO2 + pyruvate  (cytosol) Closed in the default model.

50. Transport of De-Fuc Form of Pa6, Lysosomal
   de-Fuc form of PA6 (wo peptide linkage) [cytosol] → de-Fuc form of PA6 (wo peptide linkage) [lysosome] Closed in the default model.

51. 2-Deoxyuridine 5-Diphosphate:Oxidized-Thioredoxin 2-Oxidoreductase, EC 1.17.4.1
   dADP + H2O + oxidized thioredoxin → ADP + thioredoxin  (mitochondria)
   Genes: (RRM2B and TXN2 and RRM1 and RRM2) or (RRM2B and TXN and RRM1 and RRM2)
   Evidence: PMID 5553404, 5671058

52. NADPH:Oxidized-Thioredoxin Oxidoreductase, EC 1.8.1.9
   NADP+ + thioredoxin → H+ + NADPH + oxidized thioredoxin  (mitochondria)
   Genes: TXNRD2 or TXNRD1
   Evidence: PMID 5553404, 5671058

53. 2-Deoxyuridine 5-Diphosphate:Oxidized-Thioredoxin 2-Oxidoreductase, EC 1.17.4.1
   dGDP + H2O + oxidized thioredoxin → GDP + thioredoxin  (mitochondria)
   Genes: (RRM2B and TXN2 and RRM1 and RRM2) or (RRM2B and TXN and RRM1 and RRM2)
   Evidence: PMID 5553404, 5671058

Genes: CA12, CA2, CA9, CA14, CA6, CA1, NAE1, CA3, CA4, CA7, CA5B, CA5A, CA8, CA13, CAT, ABTB2, PRDX6, EPX, PXDN, PXDNL, LPO, ADHFE1, ADH6, PTGR3, ADH1A, ADH7, ADH1B, ADH5, ADH4, ADH1C, LHPP, PPA2, PRUNE1, PPA1, MPO, TPO, TXNRD1, SCD, SCD5, ALPL, ALDH3B1, ALDH3A1, ALDH3B2, ALDH1A3, UROD, SOAT1, SOAT2, GPAT3, GPAT4, GLB1, RRM2B, TXN2, RRM1, RRM2, TXN, TXNRD2, ACOX3, ACOX1, ACE2, CNP, CMA1, CPA1, CPA2, CPA5, CPA6, ACE, KL, SULT1A1